Fluoroquinolone-degrading microbial community (Dengtongchu/Community_gsmm): Taurine and hypotaurine metabolism
Organism: an organism or community that the file does not name
7 reactions and 5 genes.
The model file names no subsystems; reactions are grouped by the subsystem or pathway that their identifiers have in BiGG, VMH, KEGG or MetaCyc, so a group may be only a fragment of its pathway.

1. Acetate kinase (ACKr_Nitrospira_sp__isolate_NOB03), EC 2.7.2.1, 2.7.2.15
   Acetate + ATP <-> Acetyl phosphate + ADP  (cytosol)
   Genes: G_MEX5217714_1 [MEX5217714_1_Nitrospira_sp__isolate_NOB03]

2. Sulfinoalanine decarboxylase (SALADC2_Nitrospira_sp__isolate_NOB03), EC 4.1.1.15, 4.1.1.29
   L-Cysteate + H+ -> CO2 + Taurine  (cytosol)

3. Acetate kinase (ACKr_Nitrospiraceae_bacterium_isolate_NOB01), EC 2.7.2.1, 2.7.2.15
   Acetate + ATP <-> Acetyl phosphate + ADP  (cytosol)
   Genes: G_MEX5214758_1 [MEX5214758_1_Nitrospiraceae_bacterium_isolate_NOB01] or G_MEX5215704_1 [MEX5215704_1_Nitrospiraceae_bacterium_isolate_NOB01]

4. Phosphotransacetylase (PTAr_Nitrospiraceae_bacterium_isolate_NOB01), EC 2.3.1.8
   Acetyl-CoA + Phosphate <-> Acetyl phosphate + CoA  (cytosol)
   Genes: G_MEX5215703_1 [MEX5215703_1_Nitrospiraceae_bacterium_isolate_NOB01]

5. Acetate kinase (ACKr_Nitrospiraceae_bacterium_isolate_NOB02), EC 2.7.2.1, 2.7.2.15
   Acetate + ATP <-> Acetyl phosphate + ADP  (cytosol)
   Genes: G_MEX5283892_1 [MEX5283892_1_Nitrospiraceae_bacterium_isolate_NOB02]

6. Sulfinoalanine decarboxylase (SALADC2_Nitrospiraceae_bacterium_isolate_NOB02), EC 4.1.1.15, 4.1.1.29
   L-Cysteate + H+ -> CO2 + Taurine  (cytosol)

7. Taurine dioxygenase (TAUDO_Nitrospiraceae_bacterium_isolate_NOB02), EC 1.14.11.17
   2-Oxoglutarate + O2 + Taurine -> Aminoacetaldehyde + CO2 + H+ + Sulfite + Succinate  (cytosol)